One subsystem of modelGb7_bin15 (Angione-Lab/XTREAM-WP2-metabolic-modelling), a genome-scale metabolic model of an organism or community that the file does not name: 3 reactions and 2 genes.
The model file names no subsystems; reactions are grouped by the subsystem or pathway that their identifiers have in BiGG, VMH, KEGG or MetaCyc, so a group may be only a fragment of its pathway.

reaction | equation | compartment | EC | gene rule | PMID
Acetyl-CoA C-acetyltransferase | 2 Acetyl-CoA ⇌ Acetoacetyl-CoA + CoA | cytosol | 2.3.1.9 | NODE_5435_length_9815_cov_136_076230 | -
Acetyl-CoA carboxylase | Acetyl-CoA + ATP + Bicarbonate → ADP + H+ + Malonyl CoA + Phosphate | cytosol | 6.4.1.2 | NODE_593_length_26813_cov_114_910120 | -
3-hydroxyacyl-CoA dehydratase (3-hydroxybutanoyl-CoA) | (S)-3-Hydroxybutanoyl-CoA ⇌ Crotonoyl-CoA + H2O | cytosol | 4.2.1.150, 4.2.1.17, 4.2.1.55 | - | -

Genes: NODE_5435_length_9815_cov_136_076230, NODE_593_length_26813_cov_114_910120

Subsystem: Membrane Lipid Metabolism